Eremothecium_SEED_model (BioSystemsUM/merlinv4_paper): Inositol phosphate metabolism
Organism: an organism or community that the file does not name
5 reactions and 7 genes.
The model file names no subsystems; reactions are grouped by the subsystem or pathway that their identifiers have in BiGG, VMH, KEGG or MetaCyc, so a group may be only a fragment of its pathway.

1. 1D myo Inositol 1 phosphate phosphohydrolase, EC 3.1.3.25
   H2O + Inositol 1-phosphate => Phosphate + L-Inositol  (cytosol_0)
   Genes: maker_Scaffold_117-snap-gene-0.87-mRNA-1 or maker_Scaffold_240-augustus-gene-0.238-mRNA-1

2. 1-phosphatidyl-1D-myo-inositol-3,4-bisphosphate 4-phosphohydrolase, EC 3.1.3.66
   H2O + 1-Phosphatidyl-1D-myo-inositol 3,4-bisphosphate <=> Phosphate + H+ + 1-Phosphatidyl-1D-myo-inositol 3-phosphate  (cytosol_0)
   Genes: maker_Scaffold_588-augustus-gene-0.31-mRNA-1 or maker_Scaffold_1405-augustus-gene-0.107-mRNA-1 or genemark_Scaffold_588-abinit-gene-0.8-mRNA-1

3. D-myo-Inositol-3,4-bisphosphate 4-phosphohydrolase, EC 3.1.3.66
   H2O + Inositol 3,4-bisphosphate <=> Phosphate + 2 H+ + Inositol 3-phosphate  (cytosol_0)
   Genes: maker_Scaffold_1405-augustus-gene-0.107-mRNA-1 or maker_Scaffold_588-augustus-gene-0.31-mRNA-1 or genemark_Scaffold_588-abinit-gene-0.8-mRNA-1

4. myo inositol hexakisphosphate 4 phosphohydrolase, EC 3.1.3.26, 3.1.3.62
   H2O + Phytate <=> Phosphate + H+ + Inositol 1,2,3,5,6-pentakisphosphate  (cytosol_0)
   Genes: maker_Scaffold_791-augustus-gene-0.124-mRNA-1 or maker_Scaffold_196-augustus-gene-0.109-mRNA-1

5. 1D myo Inositol 4 phosphate phosphohydrolase, EC 3.1.3.25
   H2O + Inositol 4-phosphate => Phosphate + L-Inositol  (cytosol_0)
   Genes: maker_Scaffold_117-snap-gene-0.87-mRNA-1 or maker_Scaffold_240-augustus-gene-0.238-mRNA-1